# Cardiolipin Biosynthesis CL(18:4(6Z,9Z,12Z,15Z)/20:5(5Z,8Z,11Z,14Z,17Z)/20:4(5Z,8Z,11Z,14Z)/20:4(5Z,8Z,11Z,14Z)) (SMP0298461)

Organism: Mus musculus
Category: Metabolite Pathway / Metabolic

## Description
Cardiolipin (CL) is an important component of the inner mitochondrial membrane where it constitutes about 20% of the total lipid composition. It is essential for the optimal function of numerous enzymes that are involved in mitochondrial energy metabolism (Wikipedia). Cardiolipin biosynthesis occurs mainly in the mitochondria, but there also exists an alternative synthesis route for CDP-diacylglycerol that takes place in the endoplasmic reticulum. This second route may supplement this pathway. All membrane-localized enzymes are coloured dark green in the image. First, dihydroxyacetone phosphate (or glycerone phosphate) from glycolysis is used by the cytosolic enzyme glycerol-3-phosphate dehydrogenase [NAD(+)] to synthesize sn-glycerol 3-phosphate. Second, the mitochondrial outer membrane enzyme glycerol-3-phosphate acyltransferase esterifies an acyl-group to the sn-1 position of sn-glycerol 3-phosphate to form 1-acyl-sn-glycerol 3-phosphate (lysophosphatidic acid or LPA). Third, the enzyme 1-acyl-sn-glycerol-3-phosphate acyltransferase converts LPA into phosphatidic acid (PA or 1,2-diacyl-sn-glycerol 3-phosphate) by esterifying an acyl-group to the sn-2 position of the glycerol backbone. PA is then transferred to the inner mitochondrial membrane to continue cardiolipin synthesis. Fourth, magnesium-dependent phosphatidate cytidylyltransferase catalyzes the conversion of PA into CDP-diacylglycerol. Fifth, CDP-diacylglycerol--glycerol-3-phosphate 3-phosphatidyltransferase synthesizes phosphatidylglycerophosphate (PGP). Sixth, phosphatidylglycerophosphatase and protein-tyrosine phosphatase dephosphorylates PGP to form phosphatidylglycerol (PG). Last, cardiolipin synthase catalyzes the synthesis of cardiolipin by transferring a phosphatidyl group from a second CDP-diacylglycerol to PG. It requires a divalent metal cation cofactor.

## Reactions among these elements
1. Dihydroxyacetone phosphate + NADH => Glycerol 3-phosphate + NAD; enzyme: Glycerol-3-phosphate dehydrogenase [NAD(+)], cytoplasmic (Gpd1)
2. Stearidonoyl-CoA + Glycerol 3-phosphate => Coenzyme A + LysoPA(18:4(6Z,9Z,12Z,15Z)/0:0); enzyme: Glycerol-3-phosphate acyltransferase (Gpam)
3. LysoPA(18:4(6Z,9Z,12Z,15Z)/0:0) + Eicosapentaenoyl-CoA => Coenzyme A + PA(18:4(6Z,9Z,12Z,15Z)/20:5(5Z,8Z,11Z,14Z,17Z)); enzyme: 1-Acyl-sn-glycerol-3-phosphate acyltransferase epsilon

## Proteins
Glycerol-3-phosphate dehydrogenase [NAD(+)], cytoplasmic (Gpd1, P13707); Glycerol-3-phosphate dehydrogenase [NAD(+)], cytoplasmic (Gpd1, Q5DTS5); 1-Acyl-sn-glycerol-3-phosphate acyltransferase epsilon (Agpat5, Q9D1E8); 1-acyl-sn-glycerol-3-phosphate acyltransferase epsilon (Agpat5, Q8CGN6); Phosphatidate cytidylyltransferase 2 (Cds2, Q99L43); Phosphatidate cytidylyltransferase 2 (Cds2, Q6NSU1); CDP-diacylglycerol--glycerol-3-phosphate 3-phosphatidyltransferase, mitochondrial (Pgs1, Q8BHF7); CDP-diacylglycerol--glycerol-3-phosphate 3-phosphatidyltransferase, mitochondrial (Pgs1, Q8R4R7); Phosphatidylglycerophosphatase and protein-tyrosine phosphatase 1 (Ptpmt1, Q66GT5); Phosphatidylglycerophosphatase and protein-tyrosine phosphatase 1 (Ptpmt1, Q9D622); Glycerol-3-phosphate acyltransferase; Cardiolipin synthase

## Genes in the diagram
Gpam, Crls1

## Metabolites
CDP-DG(20:4(5Z,8Z,11Z,14Z)/20:4(5Z,8Z,11Z,14Z)); Coenzyme A; Cytidine monophosphate; Cytidine triphosphate; Dihydroxyacetone phosphate; Eicosapentaenoyl-CoA; Glycerol 3-phosphate; Hydrogen Ion; LysoPA(18:4(6Z,9Z,12Z,15Z)/0:0); NAD; NADH; PA(18:4(6Z,9Z,12Z,15Z)/20:5(5Z,8Z,11Z,14Z,17Z)); PG(16:0/16:0); Phosphate; Pyrophosphate; Stearidonoyl-CoA; Water

## References
PMID 3027100, PMID 3755721, PMID 3015943, PMID 1721057, PMID 16682971, PMID 16141072